A KEGG organism pathway
Organism: Zymomonas mobilis subsp. pomaceae ATCC 29192 (Prokaryotes > Bacteria > Alphaproteobacteria > Zymomonas)
Derived from the reference map by orthology, which does not show that the pathway is active here.

Reaction sequence 1:
1. Phosphatidate => CDP-diacylglycerol. CTP + Phosphatidate <=> Diphosphate + CDP-diacylglycerol (R01799, EC 2.7.7.41). Catalysed by phosphatidate cytidylyltransferase: Zymop_0146.
2. CDP-diacylglycerol => Phosphatidylserine. CDP-diacylglycerol + L-Serine <=> CMP + Phosphatidylserine (R01800, EC 2.7.8.8). Catalysed by CDP-diacylglycerol---serine O-phosphatidyltransferase: Zymop_0140.
3. Phosphatidylserine => Phosphatidylethanolamine. Phosphatidylserine <=> Phosphatidylethanolamine + CO2 (R02055, EC 4.1.1.65). Catalysed by phosphatidylserine decarboxylase: Zymop_0139.

Further reactions:
sn-Glycero-3-phosphocholine => sn-Glycerol 3-phosphate + Choline. sn-Glycero-3-phosphocholine + H2O <=> Choline + sn-Glycerol 3-phosphate (R01030, EC 3.1.4.46). Catalysed by glycerophosphoryl diester phosphodiesterase: Zymop_0998.
sn-Glycerol 3-phosphate <=> Glycerone phosphate. sn-Glycerol 3-phosphate + NAD+ <=> Glycerone phosphate + NADH + H+ (R00842, EC 1.1.1.94). Catalysed by glycerol-3-phosphate dehydrogenase (NAD(P)+): Zymop_1216.
1-Acyl-sn-glycerol 3-phosphate => Phosphatidate. Phosphatidate + CoA <=> 1-Acyl-sn-glycerol 3-phosphate + Acyl-CoA (R02241, EC 2.3.1.51). Catalysed by 1-acyl-sn-glycerol-3-phosphate acyltransferase: Zymop_0789.
sn-Glycerol 3-phosphate <=> Glycerone phosphate. sn-Glycerol 3-phosphate + NADP+ <=> Glycerone phosphate + NADPH + H+ (R00844, EC 1.1.1.94). Catalysed by glycerol-3-phosphate dehydrogenase (NAD(P)+): Zymop_1216.
sn-Glycerol 3-phosphate => 1-Acyl-sn-glycerol 3-phosphate. Acyl phosphate + sn-Glycerol 3-phosphate <=> 1-Acyl-sn-glycerol 3-phosphate + Orthophosphate (R12241, EC 2.3.1.275). Catalysed by acyl phosphate:glycerol-3-phosphate acyltransferase: Zymop_0106.
sn-Glycero-3-phosphoethanolamine => Ethanolamine + sn-Glycerol 3-phosphate. sn-Glycero-3-phosphoethanolamine + H2O <=> Ethanolamine + sn-Glycerol 3-phosphate (R01470, EC 3.1.4.46). Catalysed by glycerophosphoryl diester phosphodiesterase: Zymop_0998.
CDP-diacylglycerol => Phosphatidylglycerophosphate. CDP-diacylglycerol + sn-Glycerol 3-phosphate <=> CMP + Phosphatidylglycerophosphate (R01801, EC 2.7.8.5). Catalysed by CDP-diacylglycerol---glycerol-3-phosphate 3-phosphatidyltransferase: Zymop_1124.
Phosphatidylglycerol => Cardiolipin. 2 Phosphatidylglycerol <=> Cardiolipin + Glycerol (R07390, EC 2.7.8.-). Catalysed by cardiolipin synthase A/B: Zymop_0874.

This pathway is Glycerophospholipid metabolism - Zymomonas mobilis subsp. pomaceae ATCC 29192.
KEGG pathway zmp00564
Class: Metabolism > Lipid metabolism

Modules complete in this genome:
Phosphatidylethanolamine (PE) biosynthesis, PA => PS => PE (M00093)
